Model Exported from COBRA Toolbox (emilpaulitz/PCM): cytokinin biosynthesis
Organism: an organism or community that the file does not name
8 reactions and 1 gene.

reaction | equation | compartment | EC | gene rule | PMID
R04038: 2-isopentenyl-diphosphate:AMP delta2-isopentenyltransferase | Adenosine 5-monophosphate + 2 H+, proton + Dimethylallyl_diphosphate + 0.44695 prot_standard -> Diphosphate, Pyrophosphate + N6-Prenyladenosine 5'-phosphate | chloroplast | 2.5.1.27 | - | -
R08055: isopentenyladenosine-5'-monophosphate,NADPH---hemoprotein reductase:oxygen oxidoreductase (trans-zeatin-riboside-monophosphate-forming) | O2, oxygen + H+, proton + [Reduced NADPH---hemoprotein reductase] + N6-Prenyladenosine 5'-phosphate + 0.44695 prot_standard -> H2O, water + [Oxidized NADPH---hemoprotein reductase] + trans-Zeatin riboside monophosphate | chloroplast | 1.14.13.- | - | -
R08055_REV: isopentenyladenosine-5'-monophosphate,NADPH---hemoprotein reductase:oxygen oxidoreductase (trans-zeatin-riboside-monophosphate-forming) (reversible) | H2O, water + [Oxidized NADPH---hemoprotein reductase] + trans-Zeatin riboside monophosphate + 0.44695 prot_standard -> O2, oxygen + H+, proton + [Reduced NADPH---hemoprotein reductase] + N6-Prenyladenosine 5'-phosphate | chloroplast | 1.14.13.- | - | -
R08051: dimethylallyl-diphosphate:ATP dimethylallyltransferase | Adenosine 5-triphosphate + 4 H+, proton + Dimethylallyl_diphosphate + 0.974479 prot_G00281 -> Diphosphate, Pyrophosphate + N6-Prenyladenosine 5'-triphosphate | chloroplast | 2.5.1.112 | ATIshikawa_1G33140 | -
R08052: dimethylallyl-diphosphate:ADP dimethylallyltransferase | Adenosine 5-diphosphate + 3 H+, proton + Dimethylallyl_diphosphate + 0.910189 prot_G00281 -> Diphosphate, Pyrophosphate + N6-Prenyladenosine 5'-diphosphate | chloroplast | 2.5.1.112 | ATIshikawa_1G33140 | -
R08070_REV: trans-Zeatin riboside monophosphate dephosphorylation (reversible) | Orthophosphate + 2 H+, proton + trans-Zeatin riboside + 0.44695 prot_standard -> H2O, water + trans-Zeatin riboside monophosphate | chloroplast | - | - | -
R08070: trans-Zeatin riboside monophosphate dephosphorylation | H2O, water + trans-Zeatin riboside monophosphate + 0.44695 prot_standard -> Orthophosphate + 2 H+, proton + trans-Zeatin riboside | chloroplast | - | - | -
Tr_tZrib: trans-zeatin riboside transporter, precursor for zeatin/cytokininin production | trans-Zeatin riboside [chloroplast] -> trans-Zeatin riboside [cytosol] | several | - | - | -